Succinate dehydrogenase in an organism or community that the file does not name
Subsystem of MEintmetabat6647Balanced (celawson87/reverseEcology), a genome-scale metabolic model of an organism or community that the file does not name. It holds 4 reactions and 6 genes.

1. cytochrome oxidase bd (menaquinol-8: 2 protons) (rxn10806)
   2 H+ [cytoplasm] + 0.5 O2 [cytoplasm] + Menaquinol 8 [cytoplasm] → H2O [cytoplasm] + Menaquinone 8 [cytoplasm] + 2 H+ [extracellular]
   Genes: (kb|g.236123.CDS.364 or kb|g.236123.CDS.881) or kb|g.236123.CDS.365

2. succinate dehyrdogenase (rxn10126)
   Ubiquinone-8 + FADH2 → Ubiquinol-8 + FAD  (cytoplasm)
   Genes: (kb|g.236123.CDS.560 and kb|g.236123.CDS.559) or kb|g.236123.CDS.558

3. cytochrome oxidase bo3 (ubiquinol-8: 2.5 protons) (rxn10113)
   2.5 H+ [cytoplasm] + 0.5 O2 [cytoplasm] + Ubiquinol-8 [cytoplasm] → H2O [cytoplasm] + 2.5 H+ [extracellular] + Ubiquinone-8 [cytoplasm]
   Genes: unknown genes and kb|g.236123.CDS.365 and (kb|g.236123.CDS.364 or kb|g.236123.CDS.881) and unknown gene

4. Succinate:(acceptor) oxidoreductase (rxn00288), EC 1.3.99.1
   Succinate + FAD → Fumarate + FADH2  (cytoplasm)
   Genes: (kb|g.236123.CDS.560 and unknown gene and kb|g.236123.CDS.559) or kb|g.236123.CDS.558

Genes: kb|g.236123.CDS.364, kb|g.236123.CDS.881, kb|g.236123.CDS.365, kb|g.236123.CDS.560, kb|g.236123.CDS.559, kb|g.236123.CDS.558